AGORA2 Streptococcus agalactiae CCUG 37742: Transport, extracellular (part 1 of 3)
Organism: Streptococcus agalactiae CCUG 37742
471 reactions and 132 genes.

1. Transport of D-Glucuronate (in),1-hydroxy S-ibuprofen-glucuronide
   1-hydroxy S-ibuprofen-glucuronide [extracellular space] -> 1-hydroxy S-ibuprofen-glucuronide [cytosol]
   Genes: 1154814.3.2123_58.peg or 1154814.3.2124_58.peg

2. beta-glucuronidase reaction product export,1-hydroxy S-ibuprofen
   1-hydroxy S-ibuprofen [cytosol] -> 1-hydroxy S-ibuprofen [extracellular space]

3. transport of D-Glucuronate 1-OH-midazolam-glucuronide
   1-OH-midazolam-glucuronide [extracellular space] -> 1-OH-midazolam-glucuronide [cytosol]
   Genes: 1154814.3.2123_58.peg or 1154814.3.2124_58.peg

4. beta-glucuronidase reaction product export 1-OH-midazolam
   1-OH-midazolam [cytosol] -> 1-OH-midazolam [extracellular space]

5. transport of D-Glucuronate 2-hydroxy-atorvastatin-acyl-glucuronide
   2-hydroxy-atorvastatin-acyl-glucuronide [extracellular space] -> 2-hydroxy-atorvastatin-acyl-glucuronide [cytosol]
   Genes: 1154814.3.2123_58.peg or 1154814.3.2124_58.peg

6. beta-glucuronidase reaction product export 2-hydroxy-atorvastatin-acid / ortho-hydroxy-atorvastatin acid
   2-hydroxy-atorvastatin-acid / ortho-hydroxy-atorvastatin acid [cytosol] -> 2-hydroxy-atorvastatin-acid / ortho-hydroxy-atorvastatin acid [extracellular space]

7. transport of D-Glucuronate 2-hydroxy-atorvastatin-lactone-glucuronide
   2-hydroxy-atorvastatin-lactone-glucuronide [extracellular space] -> 2-hydroxy-atorvastatin-lactone-glucuronide [cytosol]
   Genes: 1154814.3.2123_58.peg or 1154814.3.2124_58.peg

8. beta-glucuronidase reaction product export 2-hydroxy-atorvastatin-lactone / ortho-hydroxy-atorvastatin lactone
   2-hydroxy-atorvastatin-lactone / ortho-hydroxy-atorvastatin lactone [cytosol] -> 2-hydroxy-atorvastatin-lactone / ortho-hydroxy-atorvastatin lactone [extracellular space]

9. Transport of D-Glucuronate (in),2-hydroxy S-ibuprofen-glucuronide
   2-hydroxy S-ibuprofen-glucuronide [extracellular space] -> 2-hydroxy S-ibuprofen-glucuronide [cytosol]
   Genes: 1154814.3.2123_58.peg or 1154814.3.2124_58.peg

10. beta-glucuronidase reaction product export,2-hydroxy-S-ibuprofen
   2-hydroxy-S-ibuprofen [cytosol] -> 2-hydroxy-S-ibuprofen [extracellular space]

11. transport of D-Glucuronate 2-Hydroxy Carbamazepine Glucuronide
   2-Hydroxy Carbamazepine Glucuronide [extracellular space] -> 2-Hydroxy Carbamazepine Glucuronide [cytosol]
   Genes: 1154814.3.2123_58.peg or 1154814.3.2124_58.peg

12. beta-glucuronidase reaction product export 2-Hydroxycarbamazepine
   2-Hydroxycarbamazepine [cytosol] -> 2-Hydroxycarbamazepine [extracellular space]

13. transport of D-Glucuronate 2-Hydroxymetronidazole Glucuronide
   2-Hydroxymetronidazole Glucuronide [extracellular space] -> 2-Hydroxymetronidazole Glucuronide [cytosol]
   Genes: 1154814.3.2123_58.peg or 1154814.3.2124_58.peg

14. beta-glucuronidase reaction product export 2-Hydroxymetronidazole
   2-Hydroxymetronidazole [cytosol] -> 2-Hydroxymetronidazole [extracellular space]

15. Transport of D-Glucuronate (in),3-hydroxy S-ibuprofen-glucuronide
   3-hydroxy S-ibuprofen-glucuronide [extracellular space] -> 3-hydroxy S-ibuprofen-glucuronide [cytosol]
   Genes: 1154814.3.2123_58.peg or 1154814.3.2124_58.peg

16. beta-glucuronidase reaction product export,3-hydroxy S-ibuprofen
   3-hydroxy S-ibuprofen [cytosol] -> 3-hydroxy S-ibuprofen [extracellular space]

17. beta-glucuronidase reaction product export 3-methoxy-acetaminophen
   3-methoxy-acetaminophen [cytosol] -> 3-methoxy-acetaminophen [extracellular space]

18. transport of D-Glucuronate 3-Hydroxy Carbamazepine Glucuronide
   3-Hydroxy Carbamazepine Glucuronide [extracellular space] -> 3-Hydroxy Carbamazepine Glucuronide [cytosol]
   Genes: 1154814.3.2123_58.peg or 1154814.3.2124_58.peg

19. beta-glucuronidase reaction product export 3-Hydroxycarbamazepine
   3-Hydroxycarbamazepine [cytosol] -> 3-Hydroxycarbamazepine [extracellular space]

20. transport of D-Glucuronate 3-Hydroxydesloratadine Glucuronide
   3-Hydroxydesloratadine Glucuronide [extracellular space] -> 3-Hydroxydesloratadine Glucuronide [cytosol]
   Genes: 1154814.3.2123_58.peg or 1154814.3.2124_58.peg

21. beta-glucuronidase reaction product export 3-Hydroxydesloratadine
   3-Hydroxydesloratadine [cytosol] -> 3-Hydroxydesloratadine [extracellular space]

22. transport of D-Glucuronate 3-Hydroxy N-Desethylamiodarone Glucuronide (3-Hydroxy_MDEA_Glc) (M15)
   3-Hydroxy N-Desethylamiodarone Glucuronide (3-Hydroxy_MDEA_Glc) (M15) [extracellular space] -> 3-Hydroxy N-Desethylamiodarone Glucuronide (3-Hydroxy_MDEA_Glc) (M15) [cytosol]
   Genes: 1154814.3.2123_58.peg or 1154814.3.2124_58.peg

23. beta-glucuronidase reaction product export 3-Hydroxy N-Desethylamiodarone (3-Hydroxy_MDEA) (M8)
   3-Hydroxy N-Desethylamiodarone (3-Hydroxy_MDEA) (M8) [cytosol] -> 3-Hydroxy N-Desethylamiodarone (3-Hydroxy_MDEA) (M8) [extracellular space]

24. transport of D-Glucuronate 3-Hydroxymorphinan O-Glucuronide
   3-Hydroxymorphinan O-Glucuronide [extracellular space] -> 3-Hydroxymorphinan O-Glucuronide [cytosol]
   Genes: 1154814.3.2123_58.peg or 1154814.3.2124_58.peg

25. beta-glucuronidase reaction product export 3-Hydroxymorphinan
   3-Hydroxymorphinan [cytosol] -> 3-Hydroxymorphinan [extracellular space]

26. transport of D-Glucuronate 4-Dehydroxytempol 1-O-Glucuronide
   4-Dehydroxytempol 1-O-Glucuronide [extracellular space] -> 4-Dehydroxytempol 1-O-Glucuronide [cytosol]
   Genes: 1154814.3.2123_58.peg or 1154814.3.2124_58.peg

27. beta-glucuronidase reaction product export 4-Dehydroxytempol
   4-Dehydroxytempol [cytosol] -> 4-Dehydroxytempol [extracellular space]

28. transport of D-Glucuronate 4-OH-midazolam-glucuronide
   4-OH-midazolam-glucuronide [extracellular space] -> 4-OH-midazolam-glucuronide [cytosol]
   Genes: 1154814.3.2123_58.peg or 1154814.3.2124_58.peg

29. beta-glucuronidase reaction product export 4-OH-midazolam
   4-OH-midazolam [cytosol] -> 4-OH-midazolam [extracellular space]

30. transport of D-Glucuronate 4-Hydroxydiclofenac Glucuronide
   4-Hydroxydiclofenac Glucuronide [extracellular space] -> 4-Hydroxydiclofenac Glucuronide [cytosol]
   Genes: 1154814.3.2123_58.peg or 1154814.3.2124_58.peg

31. beta-glucuronidase reaction product export 4-Hydroxydiclofenac
   4-Hydroxydiclofenac [cytosol] -> 4-Hydroxydiclofenac [extracellular space]

32. transport of D-Glucuronate 4-Hydroxybenzyl Ketoprofen Glucuronide
   4-Hydroxybenzyl Ketoprofen Glucuronide [extracellular space] -> 4-Hydroxybenzyl Ketoprofen Glucuronide [cytosol]
   Genes: 1154814.3.2123_58.peg or 1154814.3.2124_58.peg

33. beta-glucuronidase reaction product export 4-Hydroxybenzyl Ketoprofen
   4-Hydroxybenzyl Ketoprofen [cytosol] -> 4-Hydroxybenzyl Ketoprofen [extracellular space]

34. transport of D-Glucuronate 4-Hydroxy Levamisole Glucuronide
   4-Hydroxy Levamisole Glucuronide [extracellular space] -> 4-Hydroxy Levamisole Glucuronide [cytosol]
   Genes: 1154814.3.2123_58.peg or 1154814.3.2124_58.peg

35. beta-glucuronidase reaction product export 4-Hydroxy Levamisole (M1)
   4-Hydroxy Levamisole (M1) [cytosol] -> 4-Hydroxy Levamisole (M1) [extracellular space]

36. transport of D-Glucuronate 4-Hydroxymethamphetamine Glucuronide
   4-Hydroxymethamphetamine Glucuronide [extracellular space] -> 4-Hydroxymethamphetamine Glucuronide [cytosol]
   Genes: 1154814.3.2123_58.peg or 1154814.3.2124_58.peg

37. beta-glucuronidase reaction product export 4-Hydroxymethamphetamine
   4-Hydroxymethamphetamine [cytosol] -> 4-Hydroxymethamphetamine [extracellular space]

38. transport of D-Glucuronate 4-Hydroxypropranolol Glucuronide
   4-Hydroxypropranolol Glucuronide [extracellular space] -> 4-Hydroxypropranolol Glucuronide [cytosol]
   Genes: 1154814.3.2123_58.peg or 1154814.3.2124_58.peg

39. beta-glucuronidase reaction product export 4-Hydroxypropanolol
   4-Hydroxypropanolol [cytosol] -> 4-Hydroxypropanolol [extracellular space]

40. transport of D-Glucuronate 4-Hydroxy Triazolam Glucuronide
   4-Hydroxy Triazolam Glucuronide [extracellular space] -> 4-Hydroxy Triazolam Glucuronide [cytosol]
   Genes: 1154814.3.2123_58.peg or 1154814.3.2124_58.peg

41. beta-glucuronidase reaction product export 4-Hydroxytriazolam
   4-Hydroxytriazolam [cytosol] -> 4-Hydroxytriazolam [extracellular space]

42. transport of D-Glucuronate 4-Hydroxyvoriconazole Glucuronide
   4-Hydroxyvoriconazole Glucuronide [extracellular space] -> 4-Hydroxyvoriconazole Glucuronide [cytosol]
   Genes: 1154814.3.2123_58.peg or 1154814.3.2124_58.peg

43. beta-glucuronidase reaction product export 4-Hydroxyvoriconazole
   4-Hydroxyvoriconazole [cytosol] -> 4-Hydroxyvoriconazole [extracellular space]

44. transport of D-Glucuronate 5-hydroxy-fluvastatin-glucuronide
   5-hydroxy-fluvastatin-glucuronide [extracellular space] -> 5-hydroxy-fluvastatin-glucuronide [cytosol]
   Genes: 1154814.3.2123_58.peg or 1154814.3.2124_58.peg

45. beta-glucuronidase reaction product export 5-hydroxy-fluvastatin
   5-hydroxy-fluvastatin [cytosol] -> 5-hydroxy-fluvastatin [extracellular space]

46. transport of D-Glucuronate 5-Hydroxy-Sulfapyridine-O-Glucuronide
   5-Hydroxy-Sulfapyridine-O-Glucuronide [extracellular space] -> 5-Hydroxy-Sulfapyridine-O-Glucuronide [cytosol]
   Genes: 1154814.3.2123_58.peg or 1154814.3.2124_58.peg

47. beta-glucuronidase reaction product export 5-Hydroxy-Sulfapyridine
   5-Hydroxy-Sulfapyridine [cytosol] -> 5-Hydroxy-Sulfapyridine [extracellular space]

48. transport of D-Glucuronate 6-beta-OH-gliclazide-glucuronide
   6-beta-OH-gliclazide-glucuronide [extracellular space] -> 6-beta-OH-gliclazide-glucuronide [cytosol]
   Genes: 1154814.3.2123_58.peg or 1154814.3.2124_58.peg

49. beta-glucuronidase reaction product export 6-beta-OH-gliclazide
   6-beta-OH-gliclazide [cytosol] -> 6-beta-OH-gliclazide [extracellular space]

50. transport of D-Glucuronate 6-hydroxy-fluvastatin-glucuronide
   6-hydroxy-fluvastatin-glucuronide [extracellular space] -> 6-hydroxy-fluvastatin-glucuronide [cytosol]
   Genes: 1154814.3.2123_58.peg or 1154814.3.2124_58.peg

51. beta-glucuronidase reaction product export 6-hydroxy-fluvastatin
   6-hydroxy-fluvastatin [cytosol] -> 6-hydroxy-fluvastatin [extracellular space]

52. Transport of D-Glucuronate (in),7-beta-OH-gliclazide-glucuronide
   7-beta-OH-gliclazide-glucuronide [extracellular space] -> 7-beta-OH-gliclazide-glucuronide [cytosol]
   Genes: 1154814.3.2123_58.peg or 1154814.3.2124_58.peg

53. beta-glucuronidase reaction product export,7-beta-OH-gliclazide
   7-beta-OH-gliclazide [cytosol] -> 7-beta-OH-gliclazide [extracellular space]

54. transport of D-Glucuronate 7-hydroxy-Efavirenz Glucuronide
   7-hydroxy-Efavirenz Glucuronide [extracellular space] -> 7-hydroxy-Efavirenz Glucuronide [cytosol]
   Genes: 1154814.3.2123_58.peg or 1154814.3.2124_58.peg

55. beta-glucuronidase reaction product export 7-hydroxy-Efavirenz
   7-hydroxy-Efavirenz [cytosol] -> 7-hydroxy-Efavirenz [extracellular space]

56. transport of D-Glucuronate 8 14-Dihydroxyefavirenz Glucuronide
   8,14-Dihydroxyefavirenz Glucuronide [extracellular space] -> 8,14-Dihydroxyefavirenz Glucuronide [cytosol]
   Genes: 1154814.3.2123_58.peg or 1154814.3.2124_58.peg

57. beta-glucuronidase reaction product export 8 14-Dihydroxyefavirenz
   8,14-Dihydroxyefavirenz [cytosol] -> 8,14-Dihydroxyefavirenz [extracellular space]

58. transport of D-Glucuronate 8-hydroxy-Efavirenz Glucuronide
   8-hydroxy-Efavirenz Glucuronide [extracellular space] -> 8-hydroxy-Efavirenz Glucuronide [cytosol]
   Genes: 1154814.3.2123_58.peg or 1154814.3.2124_58.peg

59. beta-glucuronidase reaction product export 8-hydroxy-Efavirenz
   8-hydroxy-Efavirenz [cytosol] -> 8-hydroxy-Efavirenz [extracellular space]

60. Acetaldehyde Reversible Transport
   Acetaldehyde [extracellular space] <-> Acetaldehyde [cytosol]

61. acgam[c] transport via proton symport
   N-acetyl-D-glucosamine [extracellular space] + H+ [extracellular space] <-> N-acetyl-D-glucosamine [cytosol] + H+ [cytosol]

62. transport of D-Glucuronate Acetaminophen glucuronide
   Acetaminophen glucuronide [extracellular space] -> Acetaminophen glucuronide [cytosol]
   Genes: 1154814.3.2123_58.peg or 1154814.3.2124_58.peg

63. transport of D-Glucuronate Acetaminophen Glucuronide
   Acetaminophen Glucuronide [extracellular space] -> Acetaminophen Glucuronide [cytosol]
   Genes: 1154814.3.2123_58.peg or 1154814.3.2124_58.peg

64. beta-glucuronidase reaction product export Acetaminophen
   acetaminophen/ paracetamol [cytosol] -> acetaminophen/ paracetamol [extracellular space]

65. N-acetylneuraminic acid uptake via ABC transporter
   N-acetylneuraminate [extracellular space] + ATP [cytosol] + H2O [cytosol] -> N-acetylneuraminate [cytosol] + ADP [cytosol] + H+ [cytosol] + phosphate [cytosol]

66. R acetoin diffusion
   (R)-Acetoin [extracellular space] <-> (R)-Acetoin [cytosol]

67. transport of D-Glucuronate Acetyl 4-Aminobenzoylglycine Glucuronide
   Acetyl 4-Aminobenzoylglycine Glucuronide [extracellular space] -> Acetyl 4-Aminobenzoylglycine Glucuronide [cytosol]
   Genes: 1154814.3.2123_58.peg or 1154814.3.2124_58.peg

68. beta-glucuronidase reaction product export Acetyl 4-Aminobenzoylglycine
   Acetyl 4-Aminobenzoylglycine [cytosol] -> Acetyl 4-Aminobenzoylglycine [extracellular space]

69. acetate transporter
   Acetate [extracellular space] <-> Acetate [cytosol]

70. Adenosylcobalamin transport via ABC system
   Adenosylcobalamin [extracellular space] + ATP [cytosol] + H2O [cytosol] -> Adenosylcobalamin [cytosol] + ADP [cytosol] + H+ [cytosol] + phosphate [cytosol]
   Genes: 1154814.3.2053_58.peg

71. L-alanyl-L-aspartate transport via ABC system
   L-alanyl-L-aspartate [extracellular space] + ATP [cytosol] + H2O [cytosol] -> ADP [cytosol] + L-alanyl-L-aspartate [cytosol] + H+ [cytosol] + phosphate [cytosol]
   Genes: SAG0065_RS117930 or (SAG0065_RS121510 or SAG0065_RS117920) or (SAG0065_RS117925 or SAG0065_RS121515) or SAG0065_RS117910

72. L-alanyl-L-glutamine transport via ABC system
   L-alanyl-L-glutamine [extracellular space] + ATP [cytosol] + H2O [cytosol] -> ADP [cytosol] + L-alanyl-L-glutamine [cytosol] + H+ [cytosol] + phosphate [cytosol]
   Genes: SAG0065_RS117930 or (SAG0065_RS117920 or SAG0065_RS121510) or (SAG0065_RS121515 or SAG0065_RS117925) or SAG0065_RS117910

73. L-alanyl-L-glutamate transport via ABC system
   L-alanyl-L-glutamate [extracellular space] + ATP [cytosol] + H2O [cytosol] -> ADP [cytosol] + L-alanyl-L-glutamate [cytosol] + H+ [cytosol] + phosphate [cytosol]
   Genes: SAG0065_RS117930 or (SAG0065_RS121510 or SAG0065_RS117920) or (SAG0065_RS117925 or SAG0065_RS121515) or SAG0065_RS117910

74. L-alanylglycine transport via ABC system
   L-alanylglycine [extracellular space] + ATP [cytosol] + H2O [cytosol] -> ADP [cytosol] + L-alanylglycine [cytosol] + H+ [cytosol] + phosphate [cytosol]
   Genes: SAG0065_RS117930 or (SAG0065_RS117920 or SAG0065_RS121510) or (SAG0065_RS121515 or SAG0065_RS117925) or SAG0065_RS117910

75. L-alanyl-L-histidine transport via ABC system
   L-alanyl-L-histidine [extracellular space] + ATP [cytosol] + H2O [cytosol] -> ADP [cytosol] + L-alanyl-L-histidine [cytosol] + H+ [cytosol] + phosphate [cytosol]
   Genes: SAG0065_RS117930 or (SAG0065_RS121510 or SAG0065_RS117920) or (SAG0065_RS121515 or SAG0065_RS117925) or SAG0065_RS117910

76. L-alanyl-L-leucine transport via ABC system
   L-alanyl-L-leucine [extracellular space] + ATP [cytosol] + H2O [cytosol] -> ADP [cytosol] + L-alanyl-L-leucine [cytosol] + H+ [cytosol] + phosphate [cytosol]
   Genes: SAG0065_RS117930 or (SAG0065_RS117920 or SAG0065_RS121510) or (SAG0065_RS121515 or SAG0065_RS117925) or SAG0065_RS117910

77. L-alanyl-L-threonine transport via ABC system
   L-alanyl-L-threonine [extracellular space] + ATP [cytosol] + H2O [cytosol] -> ADP [cytosol] + L-alanyl-L-threonine [cytosol] + H+ [cytosol] + phosphate [cytosol]
   Genes: SAG0065_RS117930 or (SAG0065_RS121510 or SAG0065_RS117920) or (SAG0065_RS121515 or SAG0065_RS117925) or SAG0065_RS117910

78. L-Alanine Reversible Transport via Proton Symport
   L-alanine [extracellular space] + H+ [extracellular space] <-> L-alanine [cytosol] + H+ [cytosol]

79. transport of D-Glucuronate 4-Hydroxyalprazolam Glucuronide
   4-Hydroxyalprazolam Glucuronide [extracellular space] -> 4-Hydroxyalprazolam Glucuronide [cytosol]
   Genes: 1154814.3.2123_58.peg or 1154814.3.2124_58.peg

80. beta-glucuronidase reaction product export 4-Hydroxyalprazolam
   4-Hydroxyalprazolam [cytosol] -> 4-Hydroxyalprazolam [extracellular space]

81. transport of D-Glucuronate Alpha-Hydroxyalprazolam Glucuronide
   Alpha-Hydroxyalprazolam Glucuronide [extracellular space] -> Alpha-Hydroxyalprazolam Glucuronide [cytosol]
   Genes: 1154814.3.2123_58.peg or 1154814.3.2124_58.peg

82. beta-glucuronidase reaction product export Alpha-Hydroxyalprazolam
   Alpha-Hydroxyalprazolam [cytosol] -> Alpha-Hydroxyalprazolam [extracellular space]

83. transport of D-Glucuronate Desmethylalfentanil Glucuronide (AM14 Glucuronide)
   Desmethylalfentanil Glucuronide (AM14 Glucuronide) [extracellular space] -> Desmethylalfentanil Glucuronide (AM14 Glucuronide) [cytosol]
   Genes: 1154814.3.2123_58.peg or 1154814.3.2124_58.peg

84. beta-glucuronidase reaction product export Desmethylalfentanil (AM14)
   Desmethylalfentanil (AM14) [cytosol] -> Desmethylalfentanil (AM14) [extracellular space]

85. beta-glucuronidase reaction product export AM1c (cyclosporine)
   AM1c (cyclosporine) [cytosol] -> AM1c (cyclosporine) [extracellular space]

86. transport of D-Glucuronate AM1c-glucuronide (cyclosporine)
   AM1c-glucuronide (cyclosporine) [extracellular space] -> AM1c-glucuronide (cyclosporine) [cytosol]
   Genes: 1154814.3.2123_58.peg or 1154814.3.2124_58.peg

87. transport of D-Glucuronate N-(4-Hydroxyphenyl)Propanamide Glucuronide (AM5 Glucuronide)
   N-(4-Hydroxyphenyl)Propanamide Glucuronide (AM5 Glucuronide) [extracellular space] -> N-(4-Hydroxyphenyl)Propanamide Glucuronide (AM5 Glucuronide) [cytosol]
   Genes: 1154814.3.2123_58.peg or 1154814.3.2124_58.peg

88. beta-glucuronidase reaction product export N-(4-Hydroxyphenyl)Propanamide (AM5)
   N-(4-Hydroxyphenyl)Propanamide (AM5) [cytosol] -> N-(4-Hydroxyphenyl)Propanamide (AM5) [extracellular space]

89. transport of D-Glucuronate Desmethylnoralfentanil Glucuronide (AM6 Glucuronide)
   Desmethylnoralfentanil Glucuronide (AM6 Glucuronide) [extracellular space] -> Desmethylnoralfentanil Glucuronide (AM6 Glucuronide) [cytosol]
   Genes: 1154814.3.2123_58.peg or 1154814.3.2124_58.peg

90. beta-glucuronidase reaction product export Desmethylnoralfentanil (AM6)
   Desmethylnoralfentanil (AM6) [cytosol] -> Desmethylnoralfentanil (AM6) [extracellular space]

91. S-adenosyl-L-methionine transport in via proton symport
   S-Adenosyl-L-methionine [extracellular space] + H+ [extracellular space] -> S-Adenosyl-L-methionine [cytosol] + H+ [cytosol]

92. transport of D-Glucuronate Carboxylamiodarone Glucuronide (M19)
   Carboxylamiodarone Glucuronide (M19) [extracellular space] -> Carboxylamiodarone Glucuronide (M19) [cytosol]
   Genes: 1154814.3.2123_58.peg or 1154814.3.2124_58.peg

93. beta-glucuronidase reaction product export Carboxylamiodarone (M12)
   Carboxylamiodarone (M12) [cytosol] -> Carboxylamiodarone (M12) [extracellular space]

94. transport of D-Glucuronate Amiodarone Glucuronide (M16)
   Amiodarone Glucuronide (M16) [extracellular space] -> Amiodarone Glucuronide (M16) [cytosol]
   Genes: 1154814.3.2123_58.peg or 1154814.3.2124_58.peg

95. beta-glucuronidase reaction product export Amiodarone
   Amiodarone [cytosol] -> Amiodarone [extracellular space]

96. transport of D-Glucuronate Amantadine M6 Glucuronide
   Amantadine M6 Glucuronide [extracellular space] -> Amantadine M6 Glucuronide [cytosol]
   Genes: 1154814.3.2123_58.peg or 1154814.3.2124_58.peg

97. beta-glucuronidase reaction product export Oxidation Product Of M3 M6
   Oxidation Product Of M3 M6 [cytosol] -> Oxidation Product Of M3 M6 [extracellular space]

98. transport of D-Glucuronate 4-Aminobenzoylglycine Glucuronide
   4-Aminobenzoylglycine Glucuronide [extracellular space] -> 4-Aminobenzoylglycine Glucuronide [cytosol]
   Genes: 1154814.3.2123_58.peg or 1154814.3.2124_58.peg

99. beta-glucuronidase reaction product export 4-Aminobenzoylglycine
   4-Aminobenzoylglycine [cytosol] -> 4-Aminobenzoylglycine [extracellular space]

100. arbutin transport via PEP:Pyr PTS
   Arbutin [extracellular space] + Phosphoenolpyruvate [cytosol] -> Arbutin 6-phosphate [cytosol] + Pyruvate [cytosol]
   Genes: SAG0065_RS115425 and unknown gene and SAG0065_RS115425 and SAG0065_RS115425 and unknown gene

101. L-arabinose transport via ABC system, EC 3.6.3.17
   L-arabinose [extracellular space] + ATP [cytosol] + H2O [cytosol] -> ADP [cytosol] + L-arabinose [cytosol] + H+ [cytosol] + phosphate [cytosol]
   Genes: SAG0065_RS116070

102. L-arginine transport via ABC system, EC 3.6.3.21
   L-arginine [extracellular space] + ATP [cytosol] + H2O [cytosol] -> ADP [cytosol] + L-arginine [cytosol] + H+ [cytosol] + phosphate [cytosol]
   Genes: 1154814.3.841_30.peg

103. Y+Lat2 Utilized Transport
   L-arginine [extracellular space] + Ornithine [cytosol] <-> L-arginine [cytosol] + Ornithine [extracellular space]
   Genes: 1154814.3.1408.peg or 1154814.3.1450.peg

104. L arginine transport in via proton symport
   L-arginine [extracellular space] + H+ [extracellular space] -> L-arginine [cytosol] + H+ [cytosol]

105. arsenobetaine transport in via ABC system
   Arsenobetaine [extracellular space] + ATP [cytosol] + H2O [cytosol] -> ADP [cytosol] + Arsenobetaine [cytosol] + H+ [cytosol] + phosphate [cytosol]
   Genes: SAG0065_RS116440 and SAG0065_RS116445 and SAG0065_RS116445

106. arsenobetaine transport in via proton symport
   Arsenobetaine [extracellular space] + H+ [extracellular space] <-> Arsenobetaine [cytosol] + H+ [cytosol]
   Genes: SAG0065_RS113400

107. L-asparagine reversible transport via proton symport
   L-asparagine [extracellular space] + H+ [extracellular space] <-> L-asparagine [cytosol] + H+ [cytosol]

108. L-aspartate reversible transport via proton symport
   L-aspartate [extracellular space] + H+ [extracellular space] <-> L-aspartate [cytosol] + H+ [cytosol]

109. beta-glucuronidase reaction product export atorvastatin-acid
   atorvastatin-acid [cytosol] -> atorvastatin-acid [extracellular space]

110. transport of D-Glucuronate atorvastatin-acyl-glucuronide / G2
   atorvastatin-acyl-glucuronide / G2 [extracellular space] -> atorvastatin-acyl-glucuronide / G2 [cytosol]
   Genes: 1154814.3.2123_58.peg or 1154814.3.2124_58.peg

111. transport of D-Glucuronate atorvastatin-ether-glucuronide -G1
   atorvastatin-ether-glucuronide -G1 [extracellular space] -> atorvastatin-ether-glucuronide -G1 [cytosol]
   Genes: 1154814.3.2123_58.peg or 1154814.3.2124_58.peg

112. transport of D-Glucuronate atorvastatin-lactone-ether-glucuronide / G3
   atorvastatin-lactone-ether-glucuronide / G3 [extracellular space] -> atorvastatin-lactone-ether-glucuronide / G3 [cytosol]
   Genes: 1154814.3.2123_58.peg or 1154814.3.2124_58.peg

113. beta-glucuronidase reaction product export atorvastatin-lactone
   atorvastatin-lactone [cytosol] -> atorvastatin-lactone [extracellular space]

114. transport of D-Glucuronate Bis-(P-Hydroxy-Phenyl)-Pyridyl-2-Methane Glucuronide
   Bis-(P-Hydroxy-Phenyl)-Pyridyl-2-Methane Glucuronide [extracellular space] -> Bis-(P-Hydroxy-Phenyl)-Pyridyl-2-Methane Glucuronide [cytosol]
   Genes: 1154814.3.2123_58.peg or 1154814.3.2124_58.peg

115. beta-glucuronidase reaction product export (Bis-(P-Hydroxyphenyl)-Pyridyl-2-Methane
   (Bis-(P-Hydroxyphenyl)-Pyridyl-2-Methane [cytosol] -> (Bis-(P-Hydroxyphenyl)-Pyridyl-2-Methane [extracellular space]

116. beta-glucuronidase reaction product export BILR 355
   BILR 355 [cytosol] -> BILR 355 [extracellular space]

117. transport of D-Glucuronate BILR M10
   BILR M10 [extracellular space] -> BILR M10 [cytosol]
   Genes: 1154814.3.2123_58.peg or 1154814.3.2124_58.peg

118. transport of D-Glucuronate BILR M12
   BILR M12 [extracellular space] -> BILR M12 [cytosol]
   Genes: 1154814.3.2123_58.peg or 1154814.3.2124_58.peg

119. beta-glucuronidase reaction product export BILR M14
   BILR M14 [cytosol] -> BILR M14 [extracellular space]

120. transport of D-Glucuronate BILR M15
   BILR M15 [extracellular space] -> BILR M15 [cytosol]
   Genes: 1154814.3.2123_58.peg or 1154814.3.2124_58.peg

121. transport of D-Glucuronate BILR M16
   BILR M16 [extracellular space] -> BILR M16 [cytosol]
   Genes: 1154814.3.2123_58.peg or 1154814.3.2124_58.peg

122. beta-glucuronidase reaction product export BILR M7
   BILR M7 [cytosol] -> BILR M7 [extracellular space]

123. transport of D-Glucuronate Bosentan Glucuronide
   Bosentan Glucuronide [extracellular space] -> Bosentan Glucuronide [cytosol]
   Genes: 1154814.3.2123_58.peg or 1154814.3.2124_58.peg

124. beta-glucuronidase reaction product export Bosentan
   Bosentan [cytosol] -> Bosentan [extracellular space]

125. transport of D-Glucuronate Benzoic acid glucuronide
   Benzoic Acid Glucuronide [extracellular space] -> Benzoic Acid Glucuronide [cytosol]
   Genes: 1154814.3.2123_58.peg or 1154814.3.2124_58.peg

126. beta-glucuronidase reaction product export Benzoate
   benzoate [cytosol] -> benzoate [extracellular space]

127. Transport of D-Glucuronate (in),S-carboxy ibuprofen glucuronide
   S-carboxy ibuprofen glucuronide [extracellular space] -> S-carboxy ibuprofen glucuronide [cytosol]
   Genes: 1154814.3.2123_58.peg or 1154814.3.2124_58.peg

128. beta-glucuronidase reaction product export,S-carboxy ibuprofen
   S-carboxy ibuprofen [cytosol] -> S-carboxy ibuprofen [extracellular space]

129. Calcium transport via proton antiport, irreversible
   calcium(2+) [extracellular space] + H+ [cytosol] -> calcium(2+) [cytosol] + H+ [extracellular space]

130. transport of D-Glucuronate Carbamazepine Glucuronide
   Carbamazepine Glucuronide [extracellular space] -> Carbamazepine Glucuronide [cytosol]
   Genes: 1154814.3.2123_58.peg or 1154814.3.2124_58.peg

131. beta-glucuronidase reaction product export Carbamazepine
   Carbamazepine [cytosol] -> Carbamazepine [extracellular space]

132. cadmium transport out via ABC system, EC 3.6.3.3, 3.6.3.46
   ATP [cytosol] + Cadmium [cytosol] + H2O [cytosol] -> ADP [cytosol] + Cadmium [extracellular space] + H+ [cytosol] + phosphate [cytosol]
   Genes: SAG0065_RS113510 or SAG0065_RS113535 or SAG0065_RS113545

133. cadmium transport out via antiport, reversible
   Cadmium [cytosol] + H+ [extracellular space] + potassium [extracellular space] <-> Cadmium [extracellular space] + H+ [cytosol] + potassium [cytosol]
   Genes: SAG0065_RS0111360

134. potassium transport via uniport reversible (facilitated diffusion)
   potassium [extracellular space] <-> potassium [cytosol]

135. potassium proton antiporter irreversible
   H+ [extracellular space] + potassium [cytosol] -> H+ [cytosol] + potassium [extracellular space]
   Genes: (SAG0065_RS117395 or SAG0065_RS117210) or (SAG0065_RS117205 or SAG0065_RS117400)

136. Zinc transport out via antiport
   H+ [extracellular space] + potassium [extracellular space] + Zinc [cytosol] <-> H+ [cytosol] + potassium [cytosol] + Zinc [extracellular space]
   Genes: SAG0065_RS0111360

137. zinc transport via ABC system, EC 3.6.3.5
   ATP [cytosol] + H2O [cytosol] + Zinc [extracellular space] -> ADP [cytosol] + H+ [cytosol] + phosphate [cytosol] + Zinc [cytosol]
   Genes: SAG0065_RS121025 and unknown gene and SAG0065_RS121020

138. transport of D-Glucuronate CD6168 Glucuronide
   CD6168 Glucuronide [extracellular space] -> CD6168 Glucuronide [cytosol]
   Genes: 1154814.3.2123_58.peg or 1154814.3.2124_58.peg

139. beta-glucuronidase reaction product export CD6168
   CD6168 [cytosol] -> CD6168 [extracellular space]

140. cellobiose transport via PEPPyr PTS
   cellobiose [extracellular space] + Phosphoenolpyruvate [cytosol] -> 6-Phospho-beta-D-glucosyl-(1,4)-D-glucose [cytosol] + Pyruvate [cytosol]
   Genes: (SAG0065_RS115640 and SAG0065_RS115650) or SAG0065_RS115645

141. L-cysteinylglycine transport via ABC system
   ATP [cytosol] + L-cysteinylglycine [extracellular space] + H2O [cytosol] -> ADP [cytosol] + L-cysteinylglycine [cytosol] + H+ [cytosol] + phosphate [cytosol]
   Genes: SAG0065_RS117930 or (SAG0065_RS121510 or SAG0065_RS117920) or (SAG0065_RS117925 or SAG0065_RS121515) or SAG0065_RS117910

142. transport of D-Glucuronate Chloramphenicol 3-Glucuronide
   Chloramphenicol 3-Glucuronide [extracellular space] -> Chloramphenicol 3-Glucuronide [cytosol]
   Genes: 1154814.3.2123_58.peg or 1154814.3.2124_58.peg

143. choline transport via ABC system
   ATP [cytosol] + Choline [extracellular space] + H2O [cytosol] -> ADP [cytosol] + Choline [cytosol] + H+ [cytosol] + phosphate [cytosol]
   Genes: SAG0065_RS121380 and SAG0065_RS121385 and SAG0065_RS121390 and SAG0065_RS121375

144. Choline ABC transport
   ATP [cytosol] + Choline sulfate [extracellular space] + H2O [cytosol] -> ADP [cytosol] + Choline sulfate [cytosol] + H+ [cytosol] + phosphate [cytosol]
   Genes: SAG0065_RS121385 and SAG0065_RS121380 and SAG0065_RS121375 and SAG0065_RS121390

145. transport of D-Glucuronate Carboxycelecoxib Glucuronide
   Carboxycelecoxib Glucuronide [extracellular space] -> Carboxycelecoxib Glucuronide [cytosol]
   Genes: 1154814.3.2123_58.peg or 1154814.3.2124_58.peg

146. beta-glucuronidase reaction product export Carboxycelecoxib
   Carboxycelecoxib [cytosol] -> Carboxycelecoxib [extracellular space]

147. transport of D-Glucuronate Celecoxib Glucuronide
   Celecoxib Glucuronide [extracellular space] -> Celecoxib Glucuronide [cytosol]
   Genes: 1154814.3.2123_58.peg or 1154814.3.2124_58.peg

148. beta-glucuronidase reaction product export Celecoxib
   Celecoxib [cytosol] -> Celecoxib [extracellular space]

149. beta-glucuronidase reaction product export Clopidogrel Carboxylic Acid
   Clopidogrel Carboxylic Acid [cytosol] -> Clopidogrel Carboxylic Acid [extracellular space]

150. transport of D-Glucuronate Clopidogrel Acyl-Beta-D-Glucuronide
   Clopidogrel Acyl-Beta-D-Glucuronide [extracellular space] -> Clopidogrel Acyl-Beta-D-Glucuronide [cytosol]
   Genes: 1154814.3.2123_58.peg or 1154814.3.2124_58.peg

151. CO2 Transporter via Diffusion
   CO2 [extracellular space] <-> CO2 [cytosol]

152. cobalt transport in/out via permease (no H+)
   Co2+ [cytosol] <-> Co2+ [extracellular space]
   Genes: SAG0065_RS118645 or SAG0065_RS112735 or SAG0065_RS116855

153. L-carnitine transport via ABC system
   ATP [cytosol] + L-Carnitine [extracellular space] + H2O [cytosol] -> ADP [cytosol] + L-Carnitine [cytosol] + H+ [cytosol] + phosphate [cytosol]
   Genes: SAG0065_RS121385 and SAG0065_RS121380 and SAG0065_RS121375 and SAG0065_RS121390

154. beta-glucuronidase reaction product export cerivastatin-M1
   cerivastatin-M1 [cytosol] -> cerivastatin-M1 [extracellular space]

155. beta-glucuronidase reaction product export cerivastatin-M23
   cerivastatin-M23 [cytosol] -> cerivastatin-M23 [extracellular space]

156. Crotono-betaine ABC transport
   ATP [cytosol] + crotonobetaine [extracellular space] + H2O [cytosol] -> ADP [cytosol] + crotonobetaine [cytosol] + H+ [cytosol] + phosphate [cytosol]
   Genes: SAG0065_RS116445 and SAG0065_RS116440 and SAG0065_RS116445

157. transport of D-Glucuronate cerivastatin-M1-glucuronide
   cerivastatin-M1-glucuronide [extracellular space] -> cerivastatin-M1-glucuronide [cytosol]
   Genes: 1154814.3.2123_58.peg or 1154814.3.2124_58.peg

158. transport of D-Glucuronate cerivastatin-M23-glucuronide
   cerivastatin-M23-glucuronide [extracellular space] -> cerivastatin-M23-glucuronide [cytosol]
   Genes: 1154814.3.2123_58.peg or 1154814.3.2124_58.peg

159. L-cysteine transport via ABC system, EC 3.6.3.21
   ATP [cytosol] + L-cysteine [extracellular space] + H2O [cytosol] -> ADP [cytosol] + L-cysteine [cytosol] + H+ [cytosol] + phosphate [cytosol]
   Genes: 1154814.3.1332_20.peg or 1154814.3.1333_19.peg or 1154814.3.977_19.peg